Novobiocin biosynthesis in Pedobacter saltans (strain ATCC 51119 / DSM 12145 / JCM 21818 / LMG 10337 / NBRC 100064 / NCIMB 13643)
Subsystem of Path2Models BMID000000140509, a genome-scale metabolic model of Pedobacter saltans (strain ATCC 51119 / DSM 12145 / JCM 21818 / LMG 10337 / NBRC 100064 / NCIMB 13643). It holds 2 reactions and 5 genes.
The model assigns no subsystems; reactions are grouped by the KEGG pathway of their KEGG reaction, so a group may be only a fragment of its pathway. Arrows are two-way because the pipeline did not curate directions.

reaction | equation | compartment | EC | gene rule | PMID
L-tyrosine:2-oxoglutarate aminotransferase | 2-oxoglutarate + L-tyrosine zwitterion ⇌ 3-(4-hydroxyphenyl)pyruvate + L-glutamate | intracellular | 2.6.1.1, 2.6.1.5, 2.6.1.57, 2.6.1.9 | Pedsa_0759 or Pedsa_3198 or Pedsa_R0032 or Pedsa_1715 | -
Prephenate:NAD+ oxidoreductase(decarboxylating) | prephenate + NAD(+) ⇌ NADH(2-) + CO(2) + 3-(4-hydroxyphenyl)pyruvate | intracellular | 1.3.1.12, 1.3.1.43, 1.3.1.52 | Pedsa_2150 | -

Genes: Pedsa_0759, Pedsa_3198, Pedsa_R0032, Pedsa_1715, Pedsa_2150